A KEGG organism pathway
Organism: Blautia parvula (Prokaryotes > Bacteria > Clostridia > Blautia)
Derived from the reference map by orthology, which does not show that the pathway is active here.

Reactions:
  2-Hydroxymuconate <=> gamma-Oxalocrotonate (R03966, EC 5.3.2.6). Catalysed by 4-oxalocrotonate tautomerase: LC508_05235.
  Acetaldehyde => Acetyl-CoA. Acetaldehyde + CoA + NAD+ <=> Acetyl-CoA + NADH + H+ (R00228, EC 1.2.1.10). Catalysed by acetaldehyde dehydrogenase / alcohol dehydrogenase: adhE (LC508_23200).
  2-Hydroxy-5-methyl-cis,cis-muconate <=> 2-Oxo-5-methyl-cis-muconate (R05389, EC 5.3.2.6). Catalysed by 4-oxalocrotonate tautomerase: LC508_05235.
  2-Carboxy-2,5-dihydro-5-oxofuran-2-acetate => 2-Oxo-2,3-dihydrofuran-5-acetate. 2-Carboxy-2,5-dihydro-5-oxofuran-2-acetate <=> 2-Oxo-2,3-dihydrofuran-5-acetate + CO2 (R03470, EC 4.1.1.44). Catalysed by 4-carboxymuconolactone decarboxylase: LC508_05225.
  4-Hydroxybenzoyl-CoA => Benzoyl-CoA. 4-Hydroxybenzoyl-CoA + Reduced ferredoxin <=> Benzoyl-CoA + Oxidized ferredoxin + H2O (R05316, EC 1.1.7.1). Catalysed by 4-hydroxybenzoyl-CoA reductase subunit beta: LC508_05745.
  Phenol => 4-Hydroxybenzoate. 4-Hydroxybenzoate <=> Phenol + CO2 (R01238, EC 4.1.1.61). Catalysed by vanillate/4-hydroxybenzoate decarboxylase subunit C: LC508_26075; flavin prenyltransferase: LC508_26090; vanillate/4-hydroxybenzoate decarboxylase subunit D: LC508_26080.
  6-Hydroxyhexanoic acid => Adipate semialdehyde. 6-Hydroxyhexanoic acid + NADP+ <=> Adipate semialdehyde + NADPH + H+ (R05231, EC 1.1.1.2). Catalysed by alcohol dehydrogenase (NADP+): LC508_15215.
  1-Hydroxymethylnaphthalene => 1-Naphthaldehyde. 1-Hydroxymethylnaphthalene + NAD+ <=> 1-Naphthaldehyde + NADH + H+ (R06917, EC 1.1.1.1). Catalysed by acetaldehyde dehydrogenase / alcohol dehydrogenase: adhE.
  (2-Naphthyl)methanol => 2-Naphthaldehyde. (2-Naphthyl)methanol + NAD+ <=> 2-Naphthaldehyde + NADH + H+ (R06927, EC 1.1.1.1). Catalysed by acetaldehyde dehydrogenase / alcohol dehydrogenase: adhE.

The pathway described above: Degradation of aromatic compounds - Blautia parvula
KEGG pathway blar01220
Class: Pathway map

Microorganisms are known to be capable of degrading diverse chemical substances including man-made chemicals in the environment that are mostly aromatic compounds. This diagram illustrates combination patterns of reaction modules for biodegradation of aromatic compounds, consisting of three main types of ring dihydroxylation modules, followed by meta- or ortho-cleavage modules, together with an optional preprocessing module for converting methyl group to carboxyl group on the aromatic ring.
